Naphthalene degradation in Lactobacillus johnsonii
Subsystem of Lactobacillus johnsonii strain 987_LJOH (Tjmoutinho/Lactobacillus), a genome-scale metabolic model of Lactobacillus johnsonii. It holds 7 reactions and 4 genes.
The model file names no subsystems; reactions are grouped by the subsystem or pathway that their identifiers have in BiGG, VMH, KEGG or MetaCyc, so a group may be only a fragment of its pathway.

1. rxn04723 (rxn04723_c), EC 1.2.1.-
   H2O + NAD + 3-Methylsalicylaldehyde <=> NADH + 2 H+ + 3-Methylsalicylate  (cytosol)
   Genes: 33959_._146_._peg_._1440

2. (2-naphthyl)methanol:NAD+ oxidoreductase (rxn04736_c), EC 1.1.1.1
   NAD + (2-Naphthyl)methanol <=> NADH + H+ + 2-Naphthaldehyde  (cytosol)
   Genes: 33959_._146_._peg_._1224 or 33959_._146_._peg_._1244 or 33959_._146_._peg_._1883

3. rxn04737 (rxn04737_c), EC 1.2.1.-
   H2O + NAD + 2-Naphthaldehyde <=> NADH + 2 H+ + 2-Naphthoic acid  (cytosol)
   Genes: 33959_._146_._peg_._1440

4. salicylaldehyde:NAD+ oxidoreductase (rxn02107_c), EC 1.2.1.-, 1.2.1.65
   H2O + NAD + Salicylaldehyde <=> NADH + 2 H+ + SALC  (cytosol)
   Genes: 33959_._146_._peg_._1440

5. 1-hydroxymethylnaphthalene:NAD+ oxidoreductase (rxn04726_c), EC 1.1.1.1
   NAD + 1-Naphthalenemethanol <=> NADH + H+ + 1-Naphthaldehyde  (cytosol)
   Genes: 33959_._146_._peg_._1224 or 33959_._146_._peg_._1244 or 33959_._146_._peg_._1883

6. rxn04727 (rxn04727_c), EC 1.2.1.-
   H2O + NAD + 1-Naphthaldehyde <=> NADH + 2 H+ + 1-Naphthoic acid  (cytosol)
   Genes: 33959_._146_._peg_._1440

7. rxn04744 (rxn04744_c), EC 1.2.1.-
   H2O + NAD + 4-Hydroxymethylsalicylaldehyde <=> NADH + 2 H+ + 4-Hydroxymethylsalicylate  (cytosol)
   Genes: 33959_._146_._peg_._1440

Genes: 33959_._146_._peg_._1440, 33959_._146_._peg_._1224, 33959_._146_._peg_._1244, 33959_._146_._peg_._1883